Mergem of  translated to metanetx (mergem v1.1.0) (natJimenez/eukaryo_methods): L-histidine degradation I
Organism: an organism or community that the file does not name
3 reactions and 4 genes.

1. histidase (MNXR191119)
   L-histidine → ammonium + urocanate  (cytosol)
   Genes: gp_EGW__ZERO____EIGHT____THREE____EIGHT____TWO______FOUR____SIX______ONE__

2. urocanase (MNXR105150)
   urocanate + H2O → 4-imidazolone-5-propanoate  (cytosol)
   Genes: gp_EGV__NINE____SEVEN____SIX____NINE____EIGHT______FOUR____SIX______ONE__

3. imidazole propionase (MNXR100896)
   4-imidazolone-5-propanoate + H2O → N-formimino-L-glutamate  (cytosol)
   Genes: gp_EGW__ZERO____EIGHT____THREE____EIGHT____FOUR______FOUR____SIX______ONE__ or gp_EGW__ZERO____EIGHT____THREE____EIGHT____THREE______FOUR____SIX______ONE__

Genes: gp_EGW__ZERO____EIGHT____THREE____EIGHT____TWO______FOUR____SIX______ONE__, gp_EGW__ZERO____EIGHT____THREE____EIGHT____FOUR______FOUR____SIX______ONE__, gp_EGW__ZERO____EIGHT____THREE____EIGHT____THREE______FOUR____SIX______ONE__, gp_EGV__NINE____SEVEN____SIX____NINE____EIGHT______FOUR____SIX______ONE__